Aminobenzoate degradation in Monodelphis domestica
Subsystem of Path2Models BMID000000140292, a genome-scale metabolic model of Monodelphis domestica. It holds 1 reaction and 2 genes.
The model assigns no subsystems; reactions are grouped by the KEGG pathway of their KEGG reaction, so a group may be only a fragment of its pathway. Arrows are two-way because the pipeline did not curate directions.

1. (S)-3-Hydroxybutanoyl-CoA hydro-lyase, EC 4.2.1.-, 4.2.1.116, 4.2.1.17, 4.2.1.55
   H2O + crotonoyl-CoA(4-) <=> (S)-3-hydroxybutanoyl-CoA(4-)  (intracellular)
   Genes: ECHS1 or HADHA

Genes: ECHS1, HADHA